Murein Biosynthesis in an organism or community that the file does not name
Subsystem of SRR9220394.asm1 (Gibbons-Lab/2021_microbiome_course_data), a genome-scale metabolic model of an organism or community that the file does not name. It holds 13 reactions and 6 genes.
The model file names no subsystems; reactions are grouped by the subsystem or pathway that their identifiers have in BiGG, VMH, KEGG or MetaCyc, so a group may be only a fragment of its pathway.

1. N-Acetylneuraminate pyruvate-lyase, EC 2.5.1.56
   N-Acetyl-D-mannosamine + H2O + Phosphoenolpyruvate <-> N-Acetylneuraminate + Phosphate  (cytosol)
   Rhea 19273, 19274; KEGG R01804; MetaNetX MNXR95297

2. Murein D,D-carboxypeptidase (murein5p3p) (periplasm), EC 3.4.16.4
   H2O + Two linked disacharide pentapeptide and tripeptide murein units (uncrosslinked, middle of chain) -> D-Alanine + Two linked disacharide tetrapeptide and tripeptide murein units (uncrosslinked, middle of chain)  (periplasm)
   Genes: k141_62_35
   MetaNetX MNXR143209

3. Murein L,D-carboxypeptidase (murein4p3p) (periplasm), EC 3.4.17.13
   H2O + Two linked disacharide tetrapeptide and tripeptide murein units (uncrosslinked, middle of chain) -> D-Alanine + Two linked disacharide tripeptide murein units (uncrosslinked, middle of chain)  (periplasm)
   MetaNetX MNXR143240

4. Murein polymerizing transglycosylase
   2 Undecaprenyl-diphospho-N-acetylmuramoyl-(N-acetylglucosamine)-L-ala-D-glu-meso-2,6-diaminopimeloyl-D-ala-D-ala [cytosol] -> 2 H+ [cytosol] + Two linked disacharide pentapeptide murein units (uncrosslinked, middle of chain) [periplasm] + 2 Undecaprenyl diphosphate [cytosol]
   Genes: k141_1216_46 or k141_1255_10 or k141_788_11 or (k141_1216_46 and k141_1255_10) or (k141_1216_46 and k141_788_11)
   MetaNetX MNXR143249

5. Murein crosslinking transpeptidase 1A:(A2pm->D-ala) (periplasm)
   Two linked disacharide pentapeptide murein units (uncrosslinked, middle of chain) -> D-Alanine + Two disacharide linked murein units, pentapeptide crosslinked tetrapeptide (A2pm->D-ala) (middle of chain)  (periplasm)
   Genes: k141_1255_10 or k141_525_46 or k141_556_63 or k141_788_11 or (k141_1255_10 and k141_525_46 and k141_556_63) or (k141_525_46 and k141_556_63 and k141_788_11)
   MetaNetX MNXR101426

6. Murein D,D-carboxypeptidase (murein5px4p) (periplasm), EC 3.4.16.4
   H2O + Two disacharide linked murein units, pentapeptide crosslinked tetrapeptide (A2pm->D-ala) (middle of chain) -> D-Alanine + Two disacharide linked murein units, tetrapeptide corsslinked tetrapeptide (A2pm->D-ala) (middle of chain)  (periplasm)
   Genes: k141_62_35
   MetaNetX MNXR143206

7. Murein crosslinking transpeptidase 1B:(A2pm->A2pm) (periplasm)
   Two linked disacharide pentapeptide murein units (uncrosslinked, middle of chain) -> D-Alanyl-D-alanine + Two disacharide linked murein units, pentapeptide corsslinked tripeptide (A2pm->A2pm) (middle of chain)  (periplasm)
   Genes: k141_1255_10 or k141_556_63 or k141_788_11
   MetaNetX MNXR143204

8. Murein D,D-carboxypeptidase (murein5p5p) (periplasm), EC 3.4.16.4
   H2O + Two linked disacharide pentapeptide murein units (uncrosslinked, middle of chain) -> D-Alanine + Two linked disacharide pentapeptide and tetrapeptide murein units (uncrosslinked, middle of chain)  (periplasm)
   Genes: k141_62_35
   MetaNetX MNXR101431

9. Murein D,D-carboxypeptidase (murein5p4p) (periplasm), EC 3.4.16.4
   H2O + Two linked disacharide pentapeptide and tetrapeptide murein units (uncrosslinked, middle of chain) -> D-Alanine + Two linked disacharide tetrapeptide murein units (uncrosslinked, middle of chain)  (periplasm)
   Genes: k141_62_35
   MetaNetX MNXR143208

10. Murein L,D-carboxypeptidase (murein4p4p) (periplasm), EC 3.4.17.13
   H2O + Two linked disacharide tetrapeptide murein units (uncrosslinked, middle of chain) -> D-Alanine + Two linked disacharide tetrapeptide and tripeptide murein units (uncrosslinked, middle of chain)  (periplasm)
   MetaNetX MNXR143238

11. Murein polymerizing transglycosylase 2 (three linked units)
   Two linked disacharide pentapeptide murein units (uncrosslinked, middle of chain) [periplasm] + Undecaprenyl-diphospho-N-acetylmuramoyl-(N-acetylglucosamine)-L-ala-D-glu-meso-2,6-diaminopimeloyl-D-ala-D-ala [cytosol] -> H+ [cytosol] + Three linked disacharide pentapeptide murein units (uncrosslinked, middle of chain) [periplasm] + Undecaprenyl diphosphate [cytosol]
   Genes: k141_1216_46 or k141_1255_10 or k141_788_11 or (k141_1216_46 and k141_1255_10) or (k141_1216_46 and k141_788_11)
   MetaNetX MNXR143250

12. Murein crosslinking transpeptidase 1A:(A2pm->D-ala) (periplasm)
   Three linked disacharide pentapeptide murein units (uncrosslinked, middle of chain) -> 2 D-Alanine + Three disacharide linked murein units (pentapeptide crosslinked tetrapeptide (A2pm->D-ala) tetrapeptide corsslinked tetrapeptide (A2pm->D-ala)) (middle of chain)  (periplasm)
   Genes: k141_1255_10 or k141_525_46 or k141_556_63 or k141_788_11 or (k141_1255_10 and k141_525_46 and k141_556_63) or (k141_525_46 and k141_556_63 and k141_788_11)
   MetaNetX MNXR143205

13. Murein D,D-carboxypeptidase (murein5px4px4p) (periplasm), EC 3.4.16.4
   H2O + Three disacharide linked murein units (pentapeptide crosslinked tetrapeptide (A2pm->D-ala) tetrapeptide corsslinked tetrapeptide (A2pm->D-ala)) (middle of chain) -> D-Alanine + Three disacharide linked murein units (tetrapeptide crosslinked tetrapeptide (A2pm->D-ala) & tetrapeptide corsslinked tetrapeptide (A2pm->D-ala)) (middle of chain)  (periplasm)
   Genes: k141_62_35
   MetaNetX MNXR143207

Genes: k141_1255_10, k141_525_46, k141_556_63, k141_788_11, k141_62_35, k141_1216_46